One subsystem of GCA_025148125.1 (dienerlab/2026_strain_course), a genome-scale metabolic model of an organism or community that the file does not name: 5 reactions and 4 genes.

1. O3-acetyl-L-serine:hydrogen-sulfide 2-amino-2-carboxyethyltransferase, EC 2.5.1.47
   H2S + O-Acetyl-L-serine => Acetate + L-Cysteine  (cytosol)
   Genes: CP102267_1_3336

2. O3-Acetyl-L-serine acetate-lyase (adding hydrogen sulfide), EC 2.5.1.47
   O-Acetyl-L-serine + H2S2O3 <=> H+ + Acetate + S-sulfocysteine  (cytosol)
   Genes: CP102267_1_3336

3. cysteine synthase (Selenide), EC 2.5.1.47
   O-Acetyl-L-serine + Selenide <=> H+ + Acetate + L-Selenocysteine  (cytosol)
   Genes: CP102267_1_3336

4. O3-Acetyl-L-serine acetate-lyase (adding hydrogen sulfide), EC 2.5.1.47
   O-Acetyl-L-serine + Selenide => H+ + Acetate + Selenocysteine  (cytosol)
   Genes: CP102267_1_3336

5. O3-acetyl-L-serine:thiosulfate 2-amino-2-carboxyethyltransferase (reducing, L-cysteine-forming), EC 2.5.1.49
   O-Acetyl-L-serine + H2S2O3 + trdrd => H+ + Acetate + L-Cysteine + Sulfite + trdox  (cytosol)
   Genes: CP102267_1_1259 or CP102267_1_3334 or CP102267_1_3336 or CP102267_1_949

Genes: CP102267_1_3336, CP102267_1_1259, CP102267_1_3334, CP102267_1_949

Subsystem: L-cysteine biosynthesis I